One subsystem of bin_017 (David-Lee86/min-com-choc), a genome-scale metabolic model of an organism or community that the file does not name: 3 reactions and 1 gene.

1. Adenine aminohydrolase
   H+ + H2O + adenine → ammonium + hypoxanthine  (cytosol)
   Genes: bin_017_contig6_457572_459269_-

2. IMP:pyrophosphate phosphoribosyltransferase
   hypoxanthine + 5-phospho-α-D-ribose 1-diphosphate → IMP + diphosphate  (cytosol)

3. AMP:pyrophosphate phosphoribosyltransferase
   adenine + 5-phospho-α-D-ribose 1-diphosphate → AMP + diphosphate  (cytosol)

Subsystem: adenine salvage